pyrimidine deoxyribonucleosides salvage in an organism or community that the file does not name
Subsystem of 382_genome (pavan-kumar-s/community_modelling), a genome-scale metabolic model of an organism or community that the file does not name. It holds 11 reactions and 3 genes.

1. ATP:adenosine 5'-phosphotransferase (rxn00134_c0), EC 2.7.1.74
   ATP + Adenosine => H+ + ADP + AMP  (cytosol)

2. ATP:thymidine 5'-phosphotransferase (rxn01143_c0), EC 2.7.1.145, 2.7.1.21, 2.7.1.75
   ATP + Thymidine => H+ + ADP + dTMP  (cytosol)
   Genes: NODE_2_451724_452338

3. TMDSf (rxn11007_c0), EC 2.1.1.45
   5-10-Methylenetetrahydrofolate + dUMP + FMNH2 <=> H+ + FMN + Tetrahydrofolate + dTMP  (cytosol)
   Genes: NODE_1_1479185_1478394

4. ATP:deoxycitidine 5'-phosphotransferase (rxn01220_c0), EC 2.7.1.74
   ATP + Deoxycytidine => H+ + ADP + dCMP  (cytosol)

5. Cytidine aminohydrolase (rxn01368_c0), EC 3.5.4.5, 3.5.4.14
   H2O + H+ + Cytidine => NH3 + Uridine  (cytosol)
   Genes: NODE_1_766578_767456

6. NTP:deoxycitidine 5'-phosphotransferase (rxn01668_c0), EC 2.7.1.74
   NTP + Deoxycytidine => H+ + NDP + dCMP  (cytosol)

7. Deoxycytidine aminohydrolase (rxn01800_c0), EC 3.5.4.5, 3.5.4.14
   H2O + H+ + Deoxycytidine => NH3 + Deoxyuridine  (cytosol)
   Genes: NODE_1_766578_767456

8. ATP:deoxyuridine 5'-phosphotransferase (rxn01518_c0), EC 2.7.1.145, 2.7.1.21, 2.7.1.75
   ATP + Deoxyuridine => H+ + ADP + dUMP  (cytosol)
   Genes: NODE_2_451724_452338

9. 5,10-Methylenetetrahydrofolate:dUMP C-methyltransferase (rxn01520_c0), EC 2.1.1.45
   5-10-Methylenetetrahydrofolate + dUMP => Dihydrofolate + dTMP  (cytosol)
   Genes: NODE_1_1479185_1478394

10. 5'-deoxy-5-fluorocytidine aminohydrolase (rxn11749_c0), EC 3.5.4.5, 3.5.4.14
   H2O + H+ + 5'-Deoxy-5-fluorocytidine => NH3 + Doxifluridine  (cytosol)
   Genes: NODE_1_766578_767456

11. ATP:5-fluorodeoxyuridine 5'-phosphotransferase (rxn11761_c0), EC 2.7.1.145, 2.7.1.21, 2.7.1.75
   ATP + Floxuridine => ADP + 5-Fluorodeoxyuridine monophosphate  (cytosol)
   Genes: NODE_2_451724_452338